Phenylalanine metabolism in an organism or community that the file does not name
Subsystem of SRR9220104.asm1 (Gibbons-Lab/2021_microbiome_course_data), a genome-scale metabolic model of an organism or community that the file does not name. It holds 4 reactions and 9 genes.
The model file names no subsystems; reactions are grouped by the subsystem or pathway that their identifiers have in BiGG, VMH, KEGG or MetaCyc, so a group may be only a fragment of its pathway.

- H2O + O2 + Phenethylamine -> Hydrogen peroxide + Ammonium + Phenylacetaldehyde in the cytosol. Phenethylamine oxidase (EC 1.4.3.21, 1.4.3.22, 1.4.3.4, 1.4.3.6), encoded by k141_440_65.
- Hydrogen + O2 + Phenylacetyl-CoA -> 1,2-Dihydroxy-1,2-dihydrophenylacetyl-CoA in the cytosol. Phenylacetyl-CoA oxygenase/reductase, encoded by k141_440_59 and k141_440_60 and k141_440_61 and k141_440_62 and k141_440_63.
- FAD + H2O + D-phenylalanine + 2 H+ -> FADH2 + Ammonium + Phenylpyruvate in the cytosol. D Amino acid dehydrogenase  phe D, encoded by k141_441_29.
- O2 + Phenylpyruvate -> 2-Hydroxyphenylacetate + CO2 in the cytosol. Phenylpyruvate:oxygen oxidoreductase (hydroxylating,decarboxylating) (EC 1.13.11.27), encoded by k141_656_85 or k141_751_78.